A KEGG organism pathway
Organism: Mycoplasmopsis synoviae 53 (Prokaryotes > Bacteria > Mycoplasmatota > Mycoplasmopsis)
Projected from a reference pathway through KEGG orthologs, so not all of it need apply to this organism.

Reaction sequence 1:
Step 1: Glycerone phosphate <=> D-Glyceraldehyde 3-phosphate. D-Glyceraldehyde 3-phosphate <=> Glycerone phosphate (R01015, EC 5.3.1.1). Catalysed by triosephosphate isomerase (TIM): tpiA (MS53_0486).
Step 2: D-Glyceraldehyde 3-phosphate <=> 3-Phospho-D-glyceroyl phosphate. D-Glyceraldehyde 3-phosphate + Orthophosphate + NAD+ <=> 3-Phospho-D-glyceroyl phosphate + NADH + H+ (R01061, EC 1.2.1.12). Catalysed by glyceraldehyde 3-phosphate dehydrogenase (phosphorylating): gap (MS53_0200), gapA (MS53_0270).
Step 3: 3-Phospho-D-glyceroyl phosphate <=> 3-Phospho-D-glycerate. ATP + 3-Phospho-D-glycerate <=> ADP + 3-Phospho-D-glyceroyl phosphate (R01512, EC 2.7.2.3). Catalysed by phosphoglycerate kinase: pgk (MS53_0114).
Step 4: 3-Phospho-D-glycerate <=> 2-Phospho-D-glycerate. 2-Phospho-D-glycerate <=> 3-Phospho-D-glycerate (R01518, EC 5.4.2.12). Catalysed by 2,3-bisphosphoglycerate-independent phosphoglycerate mutase: pgm (MS53_0656).
Step 5: 2-Phospho-D-glycerate <=> Phosphoenolpyruvate. 2-Phospho-D-glycerate <=> Phosphoenolpyruvate + H2O (R00658, EC 4.2.1.11). Catalysed by enolase 1/2/3: eno (MS53_0009).
Step 6: Phosphoenolpyruvate => Pyruvate. ATP + Pyruvate <=> ADP + Phosphoenolpyruvate (R00200, EC 2.7.1.40). Catalysed by pyruvate kinase: pyk (MS53_0648).

Reaction sequence 2:
Step 1: Acetyl-CoA <=> Acetyl phosphate. Acetyl-CoA + Orthophosphate <=> CoA + Acetyl phosphate (R00230, EC 2.3.1.8). Catalysed by phosphate acetyltransferase: pta (MS53_0653).
Step 2: Acetyl phosphate <=> Acetate. ATP + Acetate <=> ADP + Acetyl phosphate (R00315, EC 2.7.2.1). Catalysed by acetate kinase: ackA (MS53_0652).

Reaction sequence 3 (genes listed for only part of it):
Step 1: alpha-D-Glucose => alpha-D-Glucose 6-phosphate. Reaction R01786 or R02189 or R09085. No gene is listed for this step.
Step 2: alpha-D-Glucose 6-phosphate <=> D-Fructose 6-phosphate (R13199, EC 5.3.1.9). Catalysed by glucose-6-phosphate isomerase: pgiB (MS53_0483).
Step 3: D-Fructose 6-phosphate => D-Fructose 1,6-bisphosphate. ATP + D-Fructose 6-phosphate <=> ADP + D-Fructose 1,6-bisphosphate (R00756, EC 2.7.1.11). Catalysed by 6-phosphofructokinase 1: pfk (MS53_0296).
Step 4: D-Fructose 1,6-bisphosphate <=> Glycerone phosphate + D-Glyceraldehyde 3-phosphate (R01068, EC 4.1.2.13). Catalysed by fructose-bisphosphate aldolase, class II: fba (MS53_0354).
Step 5: Glycerone phosphate <=> D-Glyceraldehyde 3-phosphate. Reaction R01015 (tpiA), as in step 1 of reaction sequence 1.
Step 6: D-Glyceraldehyde 3-phosphate <=> 3-Phospho-D-glyceroyl phosphate. Reaction R01061 (gap, gapA), as in step 2 of reaction sequence 1.
Step 7: 3-Phospho-D-glyceroyl phosphate <=> 3-Phospho-D-glycerate. Reaction R01512 (pgk), as in step 3 of reaction sequence 1.
Step 8: 3-Phospho-D-glycerate <=> 2-Phospho-D-glycerate. Reaction R01518 (pgm), as in step 4 of reaction sequence 1.
Step 9: 2-Phospho-D-glycerate <=> Phosphoenolpyruvate. Reaction R00658 (eno), as in step 5 of reaction sequence 1.
Step 10: Phosphoenolpyruvate => Pyruvate. Reaction R00200 (pyk), as in step 6 of reaction sequence 1.

Reaction sequence 4 (genes listed for only part of it):
Step 1: CO2 + D-Ribulose 1,5-bisphosphate => 3-Phospho-D-glycerate. Reaction R00024. No gene is listed for this step.
Step 2: 3-Phospho-D-glycerate <=> 3-Phospho-D-glyceroyl phosphate. Reaction R01512 (pgk), as in step 3 of reaction sequence 1.
Step 3: 3-Phospho-D-glyceroyl phosphate <=> D-Glyceraldehyde 3-phosphate. Reaction R01061 (gap, gapA), as in step 2 of reaction sequence 1.
Step 4: D-Glyceraldehyde 3-phosphate <=> Glycerone phosphate. Reaction R01015 (tpiA), as in step 1 of reaction sequence 1.
Step 5: D-Glyceraldehyde 3-phosphate + Glycerone phosphate <=> D-Fructose 1,6-bisphosphate. Reaction R01068 (fba), as in step 4 of reaction sequence 3.
Step 6: D-Fructose 1,6-bisphosphate => D-Fructose 6-phosphate. Reaction R00762. No gene is listed for this step.
Step 7: D-Fructose 6-phosphate + D-Glyceraldehyde 3-phosphate <=> D-Erythrose 4-phosphate + D-Xylulose 5-phosphate (R01067, EC 2.2.1.1). Catalysed by transketolase: tktA (MS53_0181).
Step 8: D-Erythrose 4-phosphate + Glycerone phosphate => Sedoheptulose 1,7-bisphosphate. Sedoheptulose 1,7-bisphosphate <=> Glycerone phosphate + D-Erythrose 4-phosphate (R01829, EC 4.1.2.13). Catalysed by fructose-bisphosphate aldolase, class II: fba.
Step 9: From the product of step 7: D-Erythrose 4-phosphate + D-Fructose 6-phosphate <=> Sedoheptulose 7-phosphate + D-Glyceraldehyde 3-phosphate. Reaction R08575. No gene is listed for this step.
Step 10: From the product of step 8: Sedoheptulose 1,7-bisphosphate => Sedoheptulose 7-phosphate. Reaction R01845. No gene is listed for this step.
Step 11: Sedoheptulose 7-phosphate + D-Glyceraldehyde 3-phosphate <=> D-Ribose 5-phosphate + D-Xylulose 5-phosphate (R01641, EC 2.2.1.1). Catalysed by transketolase: tktA.
Step 12: D-Ribose 5-phosphate <=> D-Ribulose 5-phosphate (R01056, EC 5.3.1.6). Catalysed by ribose 5-phosphate isomerase B: rpiB (MS53_0392).
Step 13: From the product of step 11: D-Xylulose 5-phosphate <=> D-Ribulose 5-phosphate. D-Ribulose 5-phosphate <=> D-Xylulose 5-phosphate (R01529, EC 5.1.3.1). Catalysed by ribulose-phosphate 3-epimerase: rpe (MS53_0119).
Step 14: D-Ribulose 5-phosphate => D-Ribulose 1,5-bisphosphate. Reaction R01523. No gene is listed for this step.

Further reactions:
Glycine => L-Serine. 5,10-Methylenetetrahydrofolate + Glycine + H2O <=> Tetrahydrofolate + L-Serine (R00945, EC 2.1.2.1). Catalysed by glycine hydroxymethyltransferase: glyA (MS53_0305).
Glycine => Ammonia. Glycine + Tetrahydrofolate + NAD+ <=> 5,10-Methylenetetrahydrofolate + Ammonia + CO2 + NADH + H+ (R01221, EC 1.4.1.27). Catalysed by dihydrolipoyl dehydrogenase: pdhD (MS53_0275).
10-Formyltetrahydrofolate => 5,10-Methenyltetrahydrofolate. 5,10-Methenyltetrahydrofolate + H2O <=> 10-Formyltetrahydrofolate + H+ (R01655, EC 3.5.4.9). Catalysed by methylenetetrahydrofolate dehydrogenase (NADP+) / methenyltetrahydrofolate cyclohydrolase: folD (MS53_0297).
5,10-Methenyltetrahydrofolate => 5,10-Methylenetetrahydrofolate. 5,10-Methylenetetrahydrofolate + NADP+ <=> 5,10-Methenyltetrahydrofolate + NADPH (R01220, EC 1.5.1.5). Catalysed by methylenetetrahydrofolate dehydrogenase (NADP+) / methenyltetrahydrofolate cyclohydrolase: folD.
Dihydrolipoylprotein => Lipoylprotein. Dihydrolipoylprotein + NAD+ <=> Lipoylprotein + NADH + H+ (R03815, EC 1.8.1.4). Catalysed by dihydrolipoyl dehydrogenase: pdhD.
D-Ribose 5-phosphate <=> 5-Phospho-alpha-D-ribose 1-diphosphate. ATP + D-Ribose 5-phosphate <=> AMP + 5-Phospho-alpha-D-ribose 1-diphosphate (R01049, EC 2.7.6.1). Catalysed by ribose-phosphate pyrophosphokinase: prsA (MS53_0150).
Pyruvate => Acetyl-CoA. Pyruvate + CoA + NAD+ <=> Acetyl-CoA + CO2 + NADH + H+ (R00209, EC 1.2.1.104). Catalysed by pyruvate dehydrogenase E1 component subunit alpha: pdhA (MS53_0272); pyruvate dehydrogenase E1 component subunit beta: pdhB (MS53_0273); dihydrolipoyl dehydrogenase: pdhD; pyruvate dehydrogenase E2 component (dihydrolipoyllysine-residue acetyltransferase): pdhC (MS53_0274).
2-Oxoglutarate => Succinyl-CoA. 2-Oxoglutarate + CoA + NAD+ <=> Succinyl-CoA + CO2 + NADH + H+ (R08549, EC 1.2.1.105). Catalysed by dihydrolipoyl dehydrogenase: pdhD.
alpha-D-Glucose 6-phosphate <=> beta-D-Fructose 6-phosphate (R02740, EC 5.3.1.9). Catalysed by glucose-6-phosphate isomerase: pgiB.

This pathway is Carbon metabolism - Mycoplasmopsis synoviae 53.
KEGG pathway msy01200
Class: Pathway map

Carbon metabolism is the most basic aspect of life. This map presents an overall view of central carbon metabolism, where the number of carbons is shown for each compound denoted by a circle, excluding a cofactor (CoA, CoM, THF, or THMPT) that is replaced by an asterisk. The map contains carbon utilization pathways of glycolysis (map00010), pentose phosphate pathway (map00030), and citrate cycle (map00020), and six known carbon fixation pathways (map00710 and map00720) as well as some pathways of methane metabolism (map00680). The six carbon fixation pathways are: (1) reductive pentose phosphate cycle (Calvin cycle) in plants and cyanobacteria that perform oxygenic photosynthesis, (2) reductive citrate cycle in photosynthetic green sulfur bacteria and some chemolithoautotrophs, (3) 3-hydroxypropionate bi-cycle in photosynthetic green nonsulfur bacteria, two variants of 4-hydroxybutyrate pathways in Crenarchaeota called (4) hydroxypropionate-hydroxybutyrate cycle and (5) dicarboxylate-hydroxybutyrate cycle, and (6) reductive acetyl-CoA pathway in methanogenic bacteria.

Modules complete in this genome:
Glycolysis, core module involving three-carbon compounds (M00002)
PRPP biosynthesis, ribose-5P => PRPP (M00005)
Phosphate acetyltransferase-acetate kinase pathway, acetyl-CoA => acetate (M00579)
Pyruvate oxidation, pyruvate => acetyl-CoA (M00307)
